AGORA2 Shigella flexneri K 315: Purine synthesis
Organism: Shigella flexneri K 315
13 reactions and 12 genes.

1. adenylsuccinate lyase, EC 4.3.2.2
   N6-(1,2-Dicarboxyethyl)-AMP <=> AMP + Fumarate  (cytosol)
   Genes: BE26_RS12125

2. adenylosuccinate lyase, EC 4.3.2.2
   (S)-2-[5-Amino-1-(5-phospho-D-ribosyl)imidazole-4-carboxamido]succinate <=> 5-Amino-1-(5-Phospho-D-ribosyl)imidazole-4-carboxamide + Fumarate  (cytosol)
   Genes: BE26_RS12125

3. Phosphoribosylaminoimidazolecarboxamide Formyltransferase, EC 2.1.2.3
   10-Formyltetrahydrofolate + 5-Amino-1-(5-Phospho-D-ribosyl)imidazole-4-carboxamide <=> 5-Formamido-1-(5-phospho-D-ribosyl)imidazole-4-carboxamide + 5,6,7,8-Tetrahydrofolate  (cytosol)
   Genes: 766150.3.3859_12.peg

4. IMP Cyclohydrolase, EC 2.1.2.3, 3.5.4.10
   H2O + IMP <=> 5-Formamido-1-(5-phospho-D-ribosyl)imidazole-4-carboxamide  (cytosol)
   Genes: 766150.3.3859_12.peg

5. Glutamine Phosphoribosyldiphosphate Amidotransferase, EC 2.4.2.14
   L-glutamine + H2O + 5-Phospho-alpha-D-ribose 1-diphosphate => L-glutamate + Diphosphate + 5-Phospho-beta-D-ribosylamine  (cytosol)
   Genes: 766150.3.2686.peg

6. phosphoribosylglycinamide synthetase, EC 6.3.4.13
   ATP + Glycine + 5-Phospho-beta-D-ribosylamine => ADP + N1-(5-Phospho-D-ribosyl)glycinamide + H+ + phosphate  (cytosol)
   Genes: 766150.3.3860.peg

7. phosphoribosylglycinamide formyltransferase, irreversible, EC 2.1.2.2
   10-Formyltetrahydrofolate + N1-(5-Phospho-D-ribosyl)glycinamide => N2-Formyl-N1-(5-phospho-D-ribosyl)glycinamide + H+ + 5,6,7,8-Tetrahydrofolate  (cytosol)
   Genes: 766150.3.2012_4.peg or 766150.3.2892_3.peg

8. Phosphoribosylformylglycinamidine Synthase, EC 6.3.5.3
   ATP + N2-Formyl-N1-(5-phospho-D-ribosyl)glycinamide + L-glutamine + H2O => ADP + 2-(Formamido)-N1-(5-phospho-D-ribosyl)acetamidine + L-glutamate + H+ + phosphate  (cytosol)
   Genes: 766150.3.2962_5_6.peg or 766150.3.2962_5_6.peg

9. phosphoribosylaminoimidazole synthase, EC 6.3.3.1
   ATP + 2-(Formamido)-N1-(5-phospho-D-ribosyl)acetamidine => ADP + 5-amino-1-(5-phospho-D-ribosyl)imidazole + 2 H+ + phosphate  (cytosol)
   Genes: 766150.3.2891_8.peg

10. Phosphoribosylaminoimidazole carboxylase, EC 4.1.1.21
   5-amino-1-(5-phospho-D-ribosyl)imidazole + ATP + Bicarbonate => 5-amino-1-(5-phospho-D-ribosyl)imidazole-4-carboxylate + ADP + H+ + phosphate  (cytosol)
   Genes: 766150.3.435_9.peg

11. phosphoribosylaminoimidazolesuccinocarboxamide synthase, EC 6.3.2.6
   5-amino-1-(5-phospho-D-ribosyl)imidazole-4-carboxylate + L-aspartate + ATP => (S)-2-[5-Amino-1-(5-phospho-D-ribosyl)imidazole-4-carboxamido]succinate + ADP + H+ + phosphate  (cytosol)
   Genes: 766150.3.2860_10.peg

12. GAR transformylase-T, EC 2.1.2.-
   ATP + Formate + N1-(5-Phospho-D-ribosyl)glycinamide => ADP + N2-Formyl-N1-(5-phospho-D-ribosyl)glycinamide + H+ + phosphate  (cytosol)
   Genes: BE26_RS10315

13. Insosine Kinase, EC 2.7.1.73
   ATP + Inosine => ADP + H+ + IMP  (cytosol)
   Genes: BE26_RS02040

Genes: BE26_RS12125, 766150.3.3859_12.peg, 766150.3.435_9.peg, 766150.3.2012_4.peg, 766150.3.2892_3.peg, BE26_RS10315, 766150.3.2686.peg, BE26_RS02040, 766150.3.3860.peg, 766150.3.2891_8.peg, 766150.3.2860_10.peg, 766150.3.2962_5_6.peg